Fatty Acid Metabolism in Limosilactobacillus reuteri
Subsystem of Lreu_100_23 (Lactobacillus_reuteri_MM41A_GEM), a genome-scale metabolic model of Limosilactobacillus reuteri. It holds 3 reactions and 1 gene.
The model file names no subsystems; reactions are grouped by the subsystem or pathway that their identifiers have in BiGG, VMH, KEGG or MetaCyc, so a group may be only a fragment of its pathway.

1. fatty-acyl-ACP hydrolase, EC 3.1.2.14
   H2O + Octadecanoyl-ACP (n-C18:0ACP) <-> Acyl carrier protein + H+ + octadecanoate (n-C18:0)  (cytosol)
   Genes: LREU23DRAFT_RS09285

2. fatty-acyl-ACP hydrolase, EC 3.1.2.14
   H2O + Cis Octadec 2 enoyl acyl carrier protein <-> Acyl carrier protein + H+ + octadecenoate (n-C18:1)  (cytosol)
   Genes: LREU23DRAFT_RS09285

3. fatty-acyl-ACP hydrolase
   H2O + Octadecynoyl-ACP (n-C18:2ACP) <-> Acyl carrier protein + H+ + octadecynoate (n-C18:2)  (cytosol)
   Genes: LREU23DRAFT_RS09285